# Biosynthesis of secondary metabolites - Salmonella enterica subsp. enterica serovar Heidelberg CFSAN002069 (part 2 of 3)
KEGG pathway senh01110
Organism: Salmonella enterica subsp. enterica serovar Heidelberg CFSAN002069 (Prokaryotes > Bacteria > Enterobacteria > Salmonella)
Derived from the reference map by orthology, which does not show that the pathway is active here.
Only part of this genome's gene assignments is listed here.

## Leucine biosynthesis, 2-oxoisovalerate => 2-oxoisocaproate (module M00432, complete in this genome)
(1) 3-Methyl-2-oxobutanoic acid + Acetyl-CoA <=> alpha-Isopropylmalate. alpha-Isopropylmalate + CoA <=> Acetyl-CoA + 3-Methyl-2-oxobutanoic acid + H2O (R01213, EC 2.3.3.13). Catalysed by 2-isopropylmalate synthase: CFSAN002069_08660.
(2) alpha-Isopropylmalate <=> (2R,3S)-3-Isopropylmalate. alpha-Isopropylmalate <=> 2-Isopropylmaleate + H2O (R03968, EC 4.2.1.33). Catalysed by 3-isopropylmalate/(R)-2-methylmalate dehydratase large subunit: CFSAN002069_07190, CFSAN002069_08670; 3-isopropylmalate/(R)-2-methylmalate dehydratase small subunit: CFSAN002069_07185, leuD (CFSAN002069_08675). Then: (2R,3S)-3-Isopropylmalate <=> 2-Isopropylmaleate + H2O (R04001, EC 4.2.1.33). Catalysed by 3-isopropylmalate/(R)-2-methylmalate dehydratase large subunit: CFSAN002069_07190, CFSAN002069_08670; 3-isopropylmalate/(R)-2-methylmalate dehydratase small subunit: CFSAN002069_07185, leuD.
(3) (2R,3S)-3-Isopropylmalate => 4-Methyl-2-oxopentanoate. (2R,3S)-3-Isopropylmalate + NAD+ <=> (2S)-2-Isopropyl-3-oxosuccinate + NADH + H+ (R04426, EC 1.1.1.85). Catalysed by 3-isopropylmalate dehydrogenase: CFSAN002069_08665. Then: 4-Methyl-2-oxopentanoate + CO2 <=> (2S)-2-Isopropyl-3-oxosuccinate (R01652). Non-enzymatic.

## dTDP-L-Rha biosynthesis, Glc-1P => dTDP-L-Rha (module M00793, complete in this genome)
(1) D-Glucose 1-phosphate <=> dTDP-glucose. dTTP + D-Glucose 1-phosphate <=> Diphosphate + dTDP-glucose (R02328, EC 2.7.7.24). Catalysed by glucose-1-phosphate thymidylyltransferase: CFSAN002069_21345.
(2) dTDP-glucose <=> dTDP-4-oxo-6-deoxy-D-glucose. dTDP-glucose <=> dTDP-4-oxo-6-deoxy-D-glucose + H2O (R06513, EC 4.2.1.46). Catalysed by dTDP-glucose 4,6-dehydratase: CFSAN002069_12430, CFSAN002069_21335.
(3) dTDP-4-oxo-6-deoxy-D-glucose <=> dTDP-4-dehydro-beta-L-rhamnose (R06514, EC 5.1.3.13). Catalysed by dTDP-4-dehydrorhamnose 3,5-epimerase: CFSAN002069_21350.
(4) dTDP-4-dehydro-beta-L-rhamnose <=> dTDP-L-rhamnose. dTDP-L-rhamnose + NADP+ <=> dTDP-4-dehydro-beta-L-rhamnose + NADPH + H+ (R02777, EC 1.1.1.133). Catalysed by dTDP-4-dehydrorhamnose reductase: CFSAN002069_21340.

## Phenylalanine biosynthesis, chorismate => phenylpyruvate => phenylalanine (module M00024, complete in this genome)
(1) Chorismate <=> Prephenate (R01715, EC 5.4.99.5). Catalysed by chorismate mutase: CFSAN002069_02665; chorismate mutase / prephenate dehydratase: pheA (CFSAN002069_18710); chorismate mutase / prephenate dehydrogenase: tyrA (CFSAN002069_18700).
(2) Prephenate <=> Phenylpyruvate. Prephenate <=> Phenylpyruvate + H2O + CO2 (R01373, EC 4.2.1.51). Catalysed by chorismate mutase / prephenate dehydratase: pheA.
(3) Phenylpyruvate <=> L-Phenylalanine. L-Phenylalanine + 2-Oxoglutarate <=> Phenylpyruvate + L-Glutamate (R00694, EC 2.6.1.1, 2.6.1.57, 2.6.1.9). Catalysed by aspartate aminotransferase: CFSAN002069_04060; histidinol-phosphate aminotransferase: CFSAN002069_21455; aromatic-amino-acid transaminase: CFSAN002069_10860.

## Cysteine biosynthesis, serine => cysteine (module M00021, complete in this genome)
(1) L-Serine <=> O-Acetyl-L-serine. L-Serine + Acetyl-CoA <=> O-Acetyl-L-serine + CoA (R00586, EC 2.3.1.30). Catalysed by serine O-acetyltransferase: cysE (CFSAN002069_13545).
(2) O-Acetyl-L-serine + Hydrogen sulfide <=> L-Cysteine. O-Acetyl-L-serine + Hydrogen sulfide <=> L-Cysteine + Acetate (R00897, EC 2.5.1.47). Catalysed by cysteine synthase: CFSAN002069_06540, CFSAN002069_19610.

## C10-C20 isoprenoid biosynthesis, bacteria (module M00364, complete in this genome)
(1) Dimethylallyl diphosphate + Isopentenyl diphosphate <=> Geranyl diphosphate. Dimethylallyl diphosphate + Isopentenyl diphosphate <=> Diphosphate + Geranyl diphosphate (R01658, EC 2.5.1.1). Catalysed by farnesyl diphosphate synthase: CFSAN002069_06720.
(2) Geranyl diphosphate + Isopentenyl diphosphate <=> trans,trans-Farnesyl diphosphate. Geranyl diphosphate + Isopentenyl diphosphate <=> Diphosphate + trans,trans-Farnesyl diphosphate (R02003, EC 2.5.1.10). Catalysed by farnesyl diphosphate synthase: CFSAN002069_06720.
(3) trans,trans-Farnesyl diphosphate + Isopentenyl diphosphate <=> Geranylgeranyl diphosphate. Reaction R02061.

## Ubiquinone biosynthesis, O2-independent, prokaryotes, chorismate (+ polyprenyl-PP) => ubiquinol (module M00989, partly present)
(1) Chorismate <=> 4-Hydroxybenzoate. Reaction R01302 (ubiC), as in step 1 of module M00117.
(2) 4-Hydroxybenzoate + all-trans-Polyprenyl diphosphate <=> 4-Hydroxy-3-polyprenylbenzoate. Reaction R05000 (ubiA), as in step 2 of module M00117.
(3) 4-Hydroxy-3-polyprenylbenzoate <=> 2-Polyprenylphenol. Reaction R04985 (CFSAN002069_12165, CFSAN002069_17665, CFSAN002069_20070), as in step 3 of module M00117.
(4) 2-Polyprenylphenol <=> 2-Polyprenyl-6-hydroxyphenol. 2-Polyprenylphenol + Prephenate + Acceptor <=> 2-Polyprenyl-6-hydroxyphenol + Phenylpyruvate + CO2 + Reduced acceptor (R13439, EC 1.97.1.15). Catalysed by 2-(all-trans-polyprenyl)phenol 6-hydroxylase (prephenate) UbiU: CFSAN002069_15795; 2-(all-trans-polyprenyl)phenol 6-hydroxylase (prephenate) UbiV: CFSAN002069_15790.
(5) 2-Polyprenyl-6-hydroxyphenol <=> 2-Polyprenyl-6-methoxyphenol. Reaction R08769 (CFSAN002069_20465), as in step 5 of module M00117.
(6) 2-Polyprenyl-6-methoxyphenol <=> 2-Methoxy-6-all-trans-polyprenyl-1,4-benzoquinol. 2-Polyprenyl-6-methoxyphenol + Prephenate + Acceptor <=> 2-Methoxy-6-all-trans-polyprenyl-1,4-benzoquinol + Phenylpyruvate + CO2 + Reduced acceptor (R13440, EC 1.97.1.15). Catalysed by 2-(all-trans-polyprenyl)phenol 6-hydroxylase (prephenate) UbiU: CFSAN002069_15795; 2-(all-trans-polyprenyl)phenol 6-hydroxylase (prephenate) UbiV: CFSAN002069_15790.
(7) 2-Methoxy-6-all-trans-polyprenyl-1,4-benzoquinol <=> 5-Methoxy-2-methyl-3-(all-trans-polyprenyl)benzene-1,4-diol. Reaction R09737 (ubiE), as in step 7 of module M00117.
(8) 5-Methoxy-2-methyl-3-(all-trans-polyprenyl)benzene-1,4-diol <=> 3-Demethylubiquinol. 5-Methoxy-2-methyl-3-(all-trans-polyprenyl)benzene-1,4-diol + Prephenate + Acceptor <=> 3-Demethylubiquinol + Phenylpyruvate + CO2 + Reduced acceptor (R13441, EC 1.97.1.15). Catalysed by 2-(all-trans-polyprenyl)phenol 6-hydroxylase (prephenate) UbiU: CFSAN002069_15795; 2-(all-trans-polyprenyl)phenol 6-hydroxylase (prephenate) UbiV: CFSAN002069_15790.
(9) 3-Demethylubiquinol <=> Ubiquinol. Reaction R12657 (CFSAN002069_20465), as in step 9 of module M00117.

## Lysine biosynthesis, DAP aminotransferase pathway, aspartate => lysine (module M00527, partly present)
(1) L-Aspartate <=> 4-Phospho-L-aspartate. Reaction R00480 (CFSAN002069_11000, thrA, metL), as in step 1 of module M00018.
(2) 4-Phospho-L-aspartate <=> L-Aspartate 4-semialdehyde. Reaction R02291 (CFSAN002069_14485), as in step 2 of module M00018.
(3) L-Aspartate 4-semialdehyde <=> (2S,4S)-4-Hydroxy-2,3,4,5-tetrahydrodipicolinate. L-Aspartate 4-semialdehyde + Pyruvate <=> (2S,4S)-4-Hydroxy-2,3,4,5-tetrahydrodipicolinate + H2O (R10147, EC 4.3.3.7). Catalysed by 4-hydroxy-tetrahydrodipicolinate synthase: CFSAN002069_19315.
(4) (2S,4S)-4-Hydroxy-2,3,4,5-tetrahydrodipicolinate <=> 2,3,4,5-Tetrahydrodipicolinate. 2,3,4,5-Tetrahydrodipicolinate + NAD+ + H2O <=> (2S,4S)-4-Hydroxy-2,3,4,5-tetrahydrodipicolinate + NADH + H+ (R04198, EC 1.17.1.8). Catalysed by 4-hydroxy-tetrahydrodipicolinate reductase: CFSAN002069_08905. Alternatively: 2,3,4,5-Tetrahydrodipicolinate + NADP+ + H2O <=> (2S,4S)-4-Hydroxy-2,3,4,5-tetrahydrodipicolinate + NADPH + H+ (R04199, EC 1.17.1.8). Catalysed by 4-hydroxy-tetrahydrodipicolinate reductase: CFSAN002069_08905.
(5) 2,3,4,5-Tetrahydrodipicolinate <=> LL-2,6-Diaminoheptanedioate. Reaction R07613.
(6) LL-2,6-Diaminoheptanedioate <=> meso-2,6-Diaminoheptanedioate (R02735, EC 5.1.1.7). Catalysed by diaminopimelate epimerase: dapF (CFSAN002069_12325).
(7) meso-2,6-Diaminoheptanedioate <=> L-Lysine. meso-2,6-Diaminoheptanedioate <=> L-Lysine + CO2 (R00451, EC 4.1.1.20). Catalysed by diaminopimelate decarboxylase: CFSAN002069_17150.

## Ornithine-ammonia cycle (module M00978, partly present)
(1) Ammonia <=> L-Glutamine. ATP + L-Glutamate + Ammonia <=> ADP + Orthophosphate + L-Glutamine (R00253, EC 6.3.1.2). Catalysed by glutamine synthetase: glnA (CFSAN002069_12030).
(2) L-Glutamine <=> Carbamoyl phosphate. 2 ATP + L-Glutamine + HCO3- + H2O <=> 2 ADP + Orthophosphate + L-Glutamate + Carbamoyl phosphate (R00575, EC 6.3.5.5). Catalysed by carbamoyl-phosphate synthase large subunit: carB (CFSAN002069_08895); carbamoyl-phosphate synthase small subunit: CFSAN002069_08900.
(3) Carbamoyl phosphate <=> L-Citrulline. Carbamoyl phosphate + L-Ornithine <=> Orthophosphate + L-Citrulline (R01398, EC 2.1.3.3). Catalysed by ornithine carbamoyltransferase: CFSAN002069_09850, CFSAN002069_09870.
(4) L-Citrulline <=> N-(L-Arginino)succinate. ATP + L-Citrulline + L-Aspartate <=> AMP + Diphosphate + N-(L-Arginino)succinate (R01954, EC 6.3.4.5). Catalysed by argininosuccinate synthase: CFSAN002069_15725.
(5) N-(L-Arginino)succinate <=> L-Arginine. N-(L-Arginino)succinate <=> Fumarate + L-Arginine (R01086, EC 4.3.2.1). Catalysed by argininosuccinate lyase: CFSAN002069_11475.
(6) L-Arginine <=> CO2 + Ammonia. Reaction R13308.

## Further reactions
- 3-Oxo-OPC8-CoA <=> OPC6-CoA. OPC6-CoA + Acetyl-CoA <=> CoA + 3-Oxo-OPC8-CoA (R07891, EC 2.3.1.16). Catalysed by acetyl-CoA acyltransferase: fadA (CFSAN002069_12150), fadI (CFSAN002069_19900).
- 3-Oxo-OPC6-CoA <=> OPC4-CoA. OPC4-CoA + Acetyl-CoA <=> CoA + 3-Oxo-OPC6-CoA (R07895, EC 2.3.1.16). Catalysed by acetyl-CoA acyltransferase: fadA, fadI.
- 3-Oxo-OPC4-CoA <=> (+)-7-Isojasmonic acid CoA. (+)-7-Isojasmonic acid CoA + Acetyl-CoA <=> CoA + 3-Oxo-OPC4-CoA (R07899, EC 2.3.1.16). Catalysed by acetyl-CoA acyltransferase: fadA, fadI.
- Acetyl-CoA <=> Acetoacetyl-CoA. 2 Acetyl-CoA <=> CoA + Acetoacetyl-CoA (R00238, EC 2.3.1.16, 2.3.1.9). Catalysed by acetyl-CoA C-acetyltransferase: CFSAN002069_17120; acetyl-CoA acyltransferase: fadA, fadI.
- trans-Anhydromevalonate 5-phosphate <=> Isopentenyl phosphate. trans-Anhydromevalonate 5-phosphate <=> Isopentenyl phosphate + CO2 (R12895, EC 4.1.1.126). Catalysed by flavin prenyltransferase: CFSAN002069_17665, CFSAN002069_20070.
- 2-Phosphoglycolate <=> Glycolate. 2-Phosphoglycolate + H2O <=> Glycolate + Orthophosphate (R01334, EC 3.1.3.18). Catalysed by phosphoglycolate phosphatase: CFSAN002069_14765.
- Hydrogen peroxide <=> Oxygen. 2 Hydrogen peroxide <=> Oxygen + 2 H2O (R00009, EC 1.11.1.6). Catalysed by catalase: katE (CFSAN002069_02415).
- Glycine <=> L-Serine. 5,10-Methylenetetrahydrofolate + Glycine + H2O <=> Tetrahydrofolate + L-Serine (R00945, EC 2.1.2.1). Catalysed by glycine hydroxymethyltransferase: glyA (CFSAN002069_18990).
- Hydroxypyruvate <=> D-Glycerate. D-Glycerate + NAD+ <=> Hydroxypyruvate + NADH + H+ (R01388, EC 1.1.1.81). Catalysed by glyoxylate/hydroxypyruvate/2-ketogluconate reductase: CFSAN002069_13810; glyoxylate/hydroxypyruvate reductase: ghrA (CFSAN002069_03345).
- Hydroxypyruvate <=> D-Glycerate. D-Glycerate + NADP+ <=> Hydroxypyruvate + NADPH + H+ (R01392, EC 1.1.1.79, 1.1.1.81). Catalysed by glyoxylate/hydroxypyruvate/2-ketogluconate reductase: CFSAN002069_13810; glyoxylate/hydroxypyruvate reductase: ghrA.
- Glycine <=> Ammonia. Glycine + Tetrahydrofolate + NAD+ <=> 5,10-Methylenetetrahydrofolate + Ammonia + CO2 + NADH + H+ (R01221, EC 1.4.1.27). Catalysed by glycine cleavage system P protein (glycine dehydrogenase): CFSAN002069_16890; dihydrolipoyl dehydrogenase: CFSAN002069_08450; glycine cleavage system T protein (aminomethyltransferase): gcvT (CFSAN002069_16880); glycine cleavage system H protein: CFSAN002069_16885.
- D-Fructose 6-phosphate <=> D-Mannose 6-phosphate. D-Mannose 6-phosphate <=> D-Fructose 6-phosphate (R00772, EC 5.3.1.8). Catalysed by mannose-6-phosphate isomerase: CFSAN002069_01670.
- D-Mannose 6-phosphate <=> D-Mannose 1-phosphate (R01818, EC 5.4.2.8). Catalysed by phosphomannomutase: CFSAN002069_21300, CFSAN002069_21405.
- D-Mannose 1-phosphate <=> GDP-mannose. GTP + D-Mannose 1-phosphate <=> Diphosphate + GDP-mannose (R00885, EC 2.7.7.13). Catalysed by mannose-1-phosphate guanylyltransferase: cpsB (CFSAN002069_21295), cpsB (CFSAN002069_21400).
- Indoleglycerol phosphate <=> Indole. Indoleglycerol phosphate <=> Indole + D-Glyceraldehyde 3-phosphate (R02340, EC 4.2.1.20). Catalysed by tryptophan synthase alpha chain: CFSAN002069_00315; tryptophan synthase beta chain: CFSAN002069_00320.
- L-Methionine <=> S-Adenosyl-L-methionine. Orthophosphate + Diphosphate + S-Adenosyl-L-methionine <=> ATP + L-Methionine + H2O (R00177, EC 2.5.1.6). Catalysed by S-adenosylmethionine synthetase: CFSAN002069_16705.
- Prephenate <=> L-Arogenate. Oxaloacetate + L-Arogenate <=> L-Aspartate + Prephenate (R01731, EC 2.6.1.57). Catalysed by aromatic-amino-acid transaminase: CFSAN002069_10860.
- L-Ornithine <=> D-Ornithine (R00672, EC 5.1.1.12). Catalysed by ornithine racemase: CFSAN002069_20060.
- L-Arogenate <=> L-Phenylalanine. L-Arogenate <=> L-Phenylalanine + H2O + CO2 (R00691, EC 4.2.1.51). Catalysed by chorismate mutase / prephenate dehydratase: pheA.
- L-Lysine <=> Cadaverine. L-Lysine <=> Cadaverine + CO2 (R00462, EC 4.1.1.18). Catalysed by lysine decarboxylase: CFSAN002069_07975, CFSAN002069_18970.
- L-Glutamate + L-Cysteine => gamma-L-Glutamyl-L-cysteine. ATP + L-Glutamate + L-Cysteine <=> ADP + Orthophosphate + gamma-L-Glutamyl-L-cysteine (R00894, EC 6.3.2.2). Catalysed by glutamate---cysteine ligase: CFSAN002069_18175.
- trans,trans-Farnesyl diphosphate <=> di-trans,poly-cis-Undecaprenyl diphosphate. trans,trans-Farnesyl diphosphate + 8 Isopentenyl diphosphate <=> di-trans,poly-cis-Undecaprenyl diphosphate + 8 Diphosphate (R06447, EC 2.5.1.31). Catalysed by undecaprenyl diphosphate synthase: CFSAN002069_08040.
- trans,trans-Farnesyl diphosphate <=> all-trans-Octaprenyl diphosphate. trans,trans-Farnesyl diphosphate + 5 Isopentenyl diphosphate <=> all-trans-Octaprenyl diphosphate + 5 Diphosphate (R09248, EC 2.5.1.90). Catalysed by octaprenyl-diphosphate synthase: CFSAN002069_15645.
- Acyl-carrier protein + Malonyl-CoA <=> Malonyl-[acyl-carrier protein]. Malonyl-CoA + Acyl-carrier protein <=> CoA + Malonyl-[acyl-carrier protein] (R01626, EC 2.3.1.39). Catalysed by [acyl-carrier-protein] S-malonyltransferase: CFSAN002069_03050.
- Acetyl-CoA <=> Malonyl-CoA. ATP + Acetyl-CoA + HCO3- <=> ADP + Orthophosphate + Malonyl-CoA (R00742, EC 6.4.1.2). Catalysed by acetyl-CoA carboxylase, biotin carboxylase subunit: CFSAN002069_15265; acetyl-CoA carboxylase carboxyl transferase subunit alpha: CFSAN002069_07985; acetyl-CoA carboxylase carboxyl transferase subunit beta: CFSAN002069_20015; acetyl-CoA carboxylase biotin carboxyl carrier protein: CFSAN002069_15270.
- Acetate <=> Acetyl-CoA. ATP + Acetate + CoA <=> AMP + Diphosphate + Acetyl-CoA (R00235, EC 6.2.1.1). Catalysed by acetyl-CoA synthetase: CFSAN002069_10720.
- Propanoyl-CoA + Acetyl-CoA <=> 2-Methylacetoacetyl-CoA. Propanoyl-CoA + Acetyl-CoA <=> CoA + 2-Methylacetoacetyl-CoA (R00927, EC 2.3.1.16). Catalysed by acetyl-CoA acyltransferase: fadA, fadI.
- cis-beta-D-Glucosyl-2-hydroxycinnamate <=> cis-2-Hydroxycinnamate. cis-beta-D-Glucosyl-2-hydroxycinnamate + H2O <=> cis-2-Hydroxycinnamate + D-Glucose (R04998, EC 3.2.1.21). Catalysed by beta-glucosidase: CFSAN002069_20995.
- Acetaldehyde <=> Acetate. Acetaldehyde + NADP+ + H2O <=> Acetate + NADPH + H+ (R00711, EC 1.2.1.-). Catalysed by aldehyde dehydrogenase: CFSAN002069_13640.
- Malonyl-CoA <=> Dodecanoyl-[acyl-carrier protein]. Malonyl-CoA + Acetyl-CoA <=> Dodecanoyl-[acyl-carrier protein] (R11671). Catalysed by 3-oxoacyl-[acyl-carrier protein] reductase: fabG (CFSAN002069_03045), CFSAN002069_17045; enoyl-[acyl-carrier protein] reductase I: CFSAN002069_00460; [acyl-carrier-protein] S-malonyltransferase: CFSAN002069_03050.
- L-Aspartate <=> Oxaloacetate. L-Aspartate + 2-Oxoglutarate <=> Oxaloacetate + L-Glutamate (R00355, EC 2.6.1.1). Catalysed by aspartate aminotransferase: CFSAN002069_04060.
- Oxaloacetate <=> Phosphoenolpyruvate. ATP + Oxaloacetate <=> ADP + Phosphoenolpyruvate + CO2 (R00341, EC 4.1.1.49). Catalysed by phosphoenolpyruvate carboxykinase (ATP): CFSAN002069_14675.
- Pyruvate <=> Phosphoenolpyruvate. ATP + Pyruvate + H2O <=> AMP + Phosphoenolpyruvate + Orthophosphate (R00199, EC 2.7.9.2). Catalysed by pyruvate, water dikinase: CFSAN002069_02260.
- Pyruvate <=> Phosphoenolpyruvate. ATP + Pyruvate <=> ADP + Phosphoenolpyruvate (R00200, EC 2.7.1.40). Catalysed by pyruvate kinase: CFSAN002069_02115, CFSAN002069_22385.
- Pyruvate <=> Acetyl-CoA. Pyruvate + CoA + NAD+ <=> Acetyl-CoA + CO2 + NADH + H+ (R00209, EC 1.2.1.104). Catalysed by pyruvate dehydrogenase E1 component: aceE (CFSAN002069_08460); dihydrolipoyl dehydrogenase: CFSAN002069_08450; pyruvate dehydrogenase E2 component (dihydrolipoyllysine-residue acetyltransferase): aceF (CFSAN002069_08455).
- Pyruvate <=> Acetyl-CoA. 2 Reduced ferredoxin + Acetyl-CoA + CO2 + 2 H+ <=> 2 Oxidized ferredoxin + Pyruvate + CoA (R01196, EC 1.2.7.1). Catalysed by pyruvate-ferredoxin/flavodoxin oxidoreductase: CFSAN002069_00710.
- 4-Coumarate <=> 4-Hydroxystyrene. 4-Coumarate <=> 4-Hydroxystyrene + CO2 (R02952, EC 4.1.1.102). Catalysed by flavin prenyltransferase: CFSAN002069_17665, CFSAN002069_20070.
- Sinapyl alcohol <=> Syringyl lignin (R03919, EC 1.11.1.21). Catalysed by catalase-peroxidase: CFSAN002069_11525.
- L-Tyrosine <=> 3-(4-Hydroxyphenyl)pyruvate. L-Tyrosine + 2-Oxoglutarate <=> 3-(4-Hydroxyphenyl)pyruvate + L-Glutamate (R00734, EC 2.6.1.1, 2.6.1.57, 2.6.1.9). Catalysed by aspartate aminotransferase: CFSAN002069_04060; histidinol-phosphate aminotransferase: CFSAN002069_21455; aromatic-amino-acid transaminase: CFSAN002069_10860.
- Coniferyl alcohol <=> Guaiacyl lignin (R02596, EC 1.11.1.21). Catalysed by catalase-peroxidase: CFSAN002069_11525.
- 4-Coumaryl alcohol <=> p-Hydroxyphenyl lignin (R04007, EC 1.11.1.21). Catalysed by catalase-peroxidase: CFSAN002069_11525.
- Dimethylallyl diphosphate <=> tRNA containing 6-isopentenyladenosine. Dimethylallyl diphosphate + tRNA adenine <=> Diphosphate + tRNA containing 6-isopentenyladenosine (R01122, EC 2.5.1.75). Catalysed by tRNA dimethylallyltransferase: miaA (CFSAN002069_10285).
- Dimethylallyl diphosphate <=> 1-Hydroxy-2-methyl-2-butenyl 4-diphosphate. Dimethylallyl diphosphate + 2 Oxidized ferredoxin + H2O <=> 1-Hydroxy-2-methyl-2-butenyl 4-diphosphate + 2 Reduced ferredoxin + 2 H+ (R08210, EC 1.17.7.4). Catalysed by 4-hydroxy-3-methylbut-2-en-1-yl diphosphate reductase: ispH.
- Menaquinone <=> Menaquinol. Menaquinone + H+ + NADH <=> Menaquinol + NAD+ (R02964, EC 1.6.5.2). Catalysed by NAD(P)H dehydrogenase (quinone): CFSAN002069_03430; NAD(P)H dehydrogenase (quinone): CFSAN002069_10085.
- Isochorismate <=> (2S,3S)-2,3-Dihydro-2,3-dihydroxybenzoate. Isochorismate + H2O <=> (2S,3S)-2,3-Dihydro-2,3-dihydroxybenzoate + Pyruvate (R03037, EC 3.3.2.1). Catalysed by bifunctional isochorismate lyase / aryl carrier protein: CFSAN002069_05860.
- (2S,3S)-2,3-Dihydro-2,3-dihydroxybenzoate <=> 2,3-Dihydroxybenzoate. (2S,3S)-2,3-Dihydro-2,3-dihydroxybenzoate + NAD+ <=> 2,3-Dihydroxybenzoate + NADH + H+ (R01505, EC 1.3.1.28). Catalysed by 2,3-dihydro-2,3-dihydroxybenzoate dehydrogenase: CFSAN002069_05855.
- 2,3-Dihydroxybenzoate <=> Enterochelin. 6 ATP + 3 2,3-Dihydroxybenzoate + 3 L-Serine <=> Enterochelin + 6 AMP + 6 Diphosphate (R07644, EC 6.3.2.14). Catalysed by bifunctional isochorismate lyase / aryl carrier protein: CFSAN002069_05860; enterobactin synthetase component D / holo-[acyl-carrier protein] synthase: CFSAN002069_05925; 2,3-dihydroxybenzoate---[aryl-carrier protein] ligase: entE (CFSAN002069_05865); L-serine---[L-seryl-carrier protein] ligase: entF (CFSAN002069_05905).
- Phylloquinol <=> Phylloquinone. Phylloquinone + NADH + H+ <=> Phylloquinol + NAD+ (R03816, EC 1.6.5.2). Catalysed by NAD(P)H dehydrogenase (quinone): CFSAN002069_03430; NAD(P)H dehydrogenase (quinone): CFSAN002069_10085.
- L-Valine <=> 3-Methyl-2-oxobutanoic acid. L-Valine + Pyruvate <=> 3-Methyl-2-oxobutanoic acid + L-Alanine (R01215, EC 2.6.1.66). Catalysed by valine--pyruvate aminotransferase: avtA (CFSAN002069_13715); alanine-synthesizing transaminase: CFSAN002069_20200.
- 2-Oxoglutarate <=> Succinyl-CoA. 2-Oxoglutarate + CoA + NAD+ <=> Succinyl-CoA + CO2 + NADH + H+ (R08549, EC 1.2.1.105). Catalysed by 2-oxoglutarate dehydrogenase E1 component: CFSAN002069_05165; dihydrolipoyl dehydrogenase: CFSAN002069_08450; 2-oxoglutarate dehydrogenase E2 component (dihydrolipoamide succinyltransferase): CFSAN002069_05160.
- L-Glutamate <=> 2-Oxoglutarate. 2 L-Glutamate + NADP+ <=> L-Glutamine + 2-Oxoglutarate + NADPH + H+ (R00114, EC 1.4.1.13). Catalysed by glutamate synthase (NADPH) large chain: gltB (CFSAN002069_15515); glutamate synthase (NADPH) small chain: CFSAN002069_15510.
- L-Glutamate <=> L-Glutamyl 5-phosphate. ATP + L-Glutamate <=> ADP + L-Glutamyl 5-phosphate (R00239, EC 2.7.2.11). Catalysed by glutamate 5-kinase: CFSAN002069_07535.
- L-Glutamate <=> N-Acetyl-L-glutamate. Acetyl-CoA + L-Glutamate <=> CoA + N-Acetyl-L-glutamate (R00259, EC 2.3.1.1). Catalysed by amino-acid N-acetyltransferase: CFSAN002069_17260.
- N-Acetyl-L-glutamate <=> N-Acetyl-L-glutamate 5-phosphate. ATP + N-Acetyl-L-glutamate <=> ADP + N-Acetyl-L-glutamate 5-phosphate (R02649, EC 2.7.2.8). Catalysed by acetylglutamate kinase: CFSAN002069_11480.
- Uroporphyrinogen I <=> Coproporphyrinogen I. Uroporphyrinogen I <=> Coproporphyrinogen I + 4 CO2 (R04972, EC 4.1.1.37). Catalysed by uroporphyrinogen decarboxylase: hemE.
- Heme <=> Heme O. Heme + H2O + trans,trans-Farnesyl diphosphate <=> Heme O + Diphosphate (R07411, EC 2.5.1.141). Catalysed by heme o synthase: CFSAN002069_06635.
- 3-Phospho-D-glycerate <=> 3-Phospho-D-glyceroyl phosphate. ATP + 3-Phospho-D-glycerate <=> ADP + 3-Phospho-D-glyceroyl phosphate (R01512, EC 2.7.2.3). Catalysed by phosphoglycerate kinase: CFSAN002069_16810.
- 3-Phospho-D-glycerate <=> 3-Phosphonooxypyruvate. 3-Phospho-D-glycerate + NAD+ <=> 3-Phosphonooxypyruvate + NADH + H+ (R01513, EC 1.1.1.95). Catalysed by D-3-phosphoglycerate dehydrogenase / 2-oxoglutarate reductase: CFSAN002069_16845.
- L-Serine <=> Pyruvate. L-Serine <=> Pyruvate + Ammonia (R00220, EC 4.3.1.17, 4.3.1.19). Catalysed by L-serine dehydratase: CFSAN002069_15935, CFSAN002069_17365, CFSAN002069_20850, CFSAN002069_22705; threonine dehydratase: CFSAN002069_12510, CFSAN002069_15915.
- L-Serine <=> O-Phospho-L-serine. O-Phospho-L-serine + H2O <=> L-Serine + Orthophosphate (R00582, EC 3.1.3.3). Catalysed by phosphoserine phosphatase: serB (CFSAN002069_09310).
- O-Phospho-L-serine <=> 3-Phosphonooxypyruvate. O-Phospho-L-serine + 2-Oxoglutarate <=> 3-Phosphonooxypyruvate + L-Glutamate (R04173, EC 2.6.1.52). Catalysed by phosphoserine aminotransferase: CFSAN002069_04160.
- L-Cystathionine <=> L-Homocysteine. L-Cystathionine + H2O <=> L-Homocysteine + Ammonia + Pyruvate (R01286, EC 4.4.1.13). Catalysed by cysteine-S-conjugate beta-lyase: CFSAN002069_16340; cysteine-S-conjugate beta-lyase: CFSAN002069_01185.
- L-Homocysteine <=> L-Methionine. 5-Methyltetrahydrofolate + L-Homocysteine <=> Tetrahydrofolate + L-Methionine (R00946, EC 2.1.1.13). Catalysed by 5-methyltetrahydrofolate--homocysteine methyltransferase: metH (CFSAN002069_11170).
- 2-(2'-Methylthio)ethylmalic acid <=> 3-(2'-Methylthio)ethylmalic acid (R08620, EC 4.2.1.170). Catalysed by 3-isopropylmalate/(R)-2-methylmalate dehydratase large subunit: CFSAN002069_07190, CFSAN002069_08670.
- 2-Oxo-5-methylthiopentanoic acid <=> Homomethionine. 2-Oxo-5-methylthiopentanoic acid + L-Amino acid <=> Homomethionine + 2-Oxo acid (R08622, EC 2.6.1.-). Catalysed by branched-chain amino acid aminotransferase: CFSAN002069_12520.
- L-Homocysteine <=> L-Methionine. 5-Methyltetrahydropteroyltri-L-glutamate + L-Homocysteine <=> Tetrahydropteroyltri-L-glutamate + L-Methionine (R04405, EC 2.1.1.14). Catalysed by 5-methyltetrahydropteroyltriglutamate--homocysteine methyltransferase: CFSAN002069_12235.
- D-Glycerate <=> 2-Phospho-D-glycerate. D-Glycerate + ATP <=> 2-Phospho-D-glycerate + ADP (R08572, EC 2.7.1.165). Catalysed by glycerate 2-kinase: CFSAN002069_06215, CFSAN002069_15905, CFSAN002069_17425.
- 2-Phospho-D-glycerate <=> Phosphoenolpyruvate. 2-Phospho-D-glycerate <=> Phosphoenolpyruvate + H2O (R00658, EC 4.2.1.11). Catalysed by enolase 1/2/3: eno (CFSAN002069_17510).
- 2-Phospho-D-glycerate <=> 3-Phospho-D-glycerate (R01518, EC 5.4.2.11, 5.4.2.12). Catalysed by 2,3-bisphosphoglycerate-dependent phosphoglycerate mutase: gpmA (CFSAN002069_04980); 2,3-bisphosphoglycerate-independent phosphoglycerate mutase: CFSAN002069_13520; 2,3-bisphosphoglycerate-dependent phosphoglycerate mutase: CFSAN002069_09275.
- Ammonia <=> Carbamoyl phosphate. ATP + Ammonia + HCO3- <=> ADP + Carbamoyl phosphate + H2O (R00150, EC 2.7.2.2). Catalysed by carbamate kinase: CFSAN002069_06180, CFSAN002069_09865.
- Ammonia <=> L-Glutamine. L-Glutamine + H2O <=> L-Glutamate + Ammonia (R00256, EC 3.5.1.2, 6.3.5.5). Catalysed by glutaminase: CFSAN002069_01365; carbamoyl-phosphate synthase large subunit: carB; carbamoyl-phosphate synthase small subunit: CFSAN002069_08900.
- L-Proline <=> (S)-1-Pyrroline-5-carboxylate. L-Proline + NAD+ <=> (S)-1-Pyrroline-5-carboxylate + NADH + H+ (R01248, EC 1.5.1.2). Catalysed by pyrroline-5-carboxylate reductase: CFSAN002069_06910.
- L-Proline <=> (S)-1-Pyrroline-5-carboxylate. L-Proline + NADP+ <=> (S)-1-Pyrroline-5-carboxylate + NADPH + H+ (R01251, EC 1.5.1.2). Catalysed by pyrroline-5-carboxylate reductase: CFSAN002069_06910.
- L-Proline <=> (S)-1-Pyrroline-5-carboxylate. L-Proline + Quinone <=> (S)-1-Pyrroline-5-carboxylate + Hydroquinone (R01253, EC 1.5.5.2). Catalysed by RHH-type transcriptional regulator, proline utilization regulon repressor / proline dehydrogenase / delta 1-pyrroline-5-carboxylate dehydrogenase: putA (CFSAN002069_03410).
- ATP + Glycerol <=> ADP + sn-Glycerol 3-phosphate (R00847, EC 2.7.1.30). Catalysed by glycerol kinase: glpK (CFSAN002069_11640).
- Links Glycerol and Glycerone. Glycerol + NAD+ <=> Glycerone + NADH + H+ (R01034, EC 1.1.1.6). Catalysed by glycerol dehydrogenase: gldA (CFSAN002069_11515), gldA (CFSAN002069_14535).
- Phosphatidate <=> CDP-diacylglycerol. CDP-diacylglycerol + H2O <=> CMP + Phosphatidate (R01797, EC 3.6.1.26). Catalysed by CDP-diacylglycerol pyrophosphatase: CFSAN002069_11750.
- CDP-diacylglycerol <=> Phosphatidylserine. CDP-diacylglycerol + L-Serine <=> CMP + Phosphatidylserine (R01800, EC 2.7.8.8). Catalysed by CDP-diacylglycerol---serine O-phosphatidyltransferase: pssA (CFSAN002069_18775).
- Phosphatidylserine <=> Phosphatidylethanolamine. Phosphatidylserine <=> Phosphatidylethanolamine + CO2 (R02055, EC 4.1.1.65). Catalysed by phosphatidylserine decarboxylase: psd (CFSAN002069_10345).
- Phosphatidate <=> CDP-diacylglycerol. CTP + Phosphatidate <=> Diphosphate + CDP-diacylglycerol (R01799, EC 2.7.7.41). Catalysed by phosphatidate cytidylyltransferase: cdsA (CFSAN002069_08035).
- Phosphatidate <=> 1-Acyl-sn-glycerol 3-phosphate. Phosphatidate + CoA <=> 1-Acyl-sn-glycerol 3-phosphate + Acyl-CoA (R02241, EC 2.3.1.51). Catalysed by 1-acyl-sn-glycerol-3-phosphate acyltransferase: CFSAN002069_16275.
- 1,2-Diacyl-sn-glycerol <=> Phosphatidate. ATP + 1,2-Diacyl-sn-glycerol <=> ADP + Phosphatidate (R02240, EC 2.7.1.107). Catalysed by diacylglycerol kinase (ATP): CFSAN002069_10920.
- Phosphatidylcholine <=> (9Z,12Z,15Z)-Octadecatrienoic acid. Phosphatidylcholine + H2O <=> 1-Acyl-sn-glycero-3-phosphocholine + (9Z,12Z,15Z)-Octadecatrienoic acid (R07859, EC 3.1.1.4). Catalysed by phospholipase A1/A2: CFSAN002069_12275.
- Phosphatidylcholine <=> (9Z,12Z,15Z)-Octadecatrienoic acid. Phosphatidylcholine + H2O <=> 2-Acyl-sn-glycero-3-phosphocholine + (9Z,12Z,15Z)-Octadecatrienoic acid (R07860, EC 3.1.1.32). Catalysed by phospholipase A1/A2: CFSAN002069_12275.
- ADP <=> ATP. ATP + NDP <=> ADP + Nucleoside triphosphate (R00331, EC 2.7.4.6). Catalysed by nucleoside-diphosphate kinase: CFSAN002069_19135.
